# Amino sugar and nucleotide sugar metabolism - Chryseobacterium sp. POL2
KEGG pathway chrp00520
Organism: Chryseobacterium sp. POL2 (Prokaryotes > Bacteria > Bacteroidota > Chryseobacterium)
The steps and any description are KEGG's general ones. This genome's genes are matched to them by orthology.
Only part of this genome's gene assignments is listed here.
Class: Metabolism > Glycan biosynthesis and metabolism

GDP-Man biosynthesis, Fru-6P => GDP-Man (module M01000, complete in this genome)
1. D-Fructose 6-phosphate <=> D-Mannose 6-phosphate. Reaction R00772.
2. D-Mannose 6-phosphate <=> D-Mannose 1-phosphate (R01818, EC 5.4.2.8). Catalysed by phosphomannomutase: glmM (G6R40_11550).
3. D-Mannose 1-phosphate <=> GDP-mannose. GTP + D-Mannose 1-phosphate <=> Diphosphate + GDP-mannose (R00885, EC 2.7.7.13). Catalysed by mannose-1-phosphate guanylyltransferase: G6R40_10080.

UDP-MurNAc biosynthesis, Fru-6P => UDP-MurNAc (module M00995, partly present)
1. D-Fructose 6-phosphate => D-Glucosamine 6-phosphate. L-Glutamine + D-Fructose 6-phosphate <=> L-Glutamate + D-Glucosamine 6-phosphate (R00768, EC 2.6.1.16). Catalysed by glutamine---fructose-6-phosphate transaminase (isomerizing): glmS (G6R40_07170).
2. D-Glucosamine 6-phosphate <=> alpha-D-Glucosamine 1-phosphate. Reaction R02060.
3. alpha-D-Glucosamine 1-phosphate => N-Acetyl-alpha-D-glucosamine 1-phosphate. Reaction R05332.
4. N-Acetyl-alpha-D-glucosamine 1-phosphate => UDP-N-acetyl-alpha-D-glucosamine. Reaction R00416.
5. UDP-N-acetyl-alpha-D-glucosamine => UDP-N-acetyl-3-(1-carboxyvinyl)-D-glucosamine. Phosphoenolpyruvate + UDP-N-acetyl-alpha-D-glucosamine <=> UDP-N-acetyl-3-(1-carboxyvinyl)-D-glucosamine + Orthophosphate (R00660, EC 2.5.1.7). Catalysed by UDP-N-acetylglucosamine 1-carboxyvinyltransferase: murA (G6R40_05830).
6. UDP-N-acetyl-3-(1-carboxyvinyl)-D-glucosamine => UDP-N-acetylmuramate. UDP-N-acetylmuramate + NAD+ <=> UDP-N-acetyl-3-(1-carboxyvinyl)-D-glucosamine + NADH + H+ (R03191, EC 1.3.1.98). Catalysed by UDP-N-acetylmuramate dehydrogenase: murB (G6R40_05875). Alternatively: UDP-N-acetylmuramate + NADP+ <=> UDP-N-acetyl-3-(1-carboxyvinyl)-D-glucosamine + NADPH + H+ (R03192, EC 1.3.1.98). Catalysed by UDP-N-acetylmuramate dehydrogenase: murB.

Further reactions
* UDP-glucose <=> UDP-alpha-D-galactose (R00291, EC 5.1.3.2). Catalysed by UDP-glucose 4-epimerase: galE (G6R40_04915).
* UDP-N-acetyl-alpha-D-glucosamine <=> UDP-N-acetyl-D-galactosamine (R00418, EC 5.1.3.7). Catalysed by UDP-N-acetylglucosamine/UDP-N-acetyl-alpha-D-glucosaminouronate 4-epimerase: G6R40_11075.
* Chitobiose => N-Acetyl-D-glucosamine. Chitobiose + H2O <=> 2 N-Acetyl-D-glucosamine (R00022, EC 3.2.1.52). Catalysed by beta-N-acetylhexosaminidase: G6R40_08900.
* alpha-D-Glucose 6-phosphate <=> beta-D-Fructose 6-phosphate (R02740, EC 5.3.1.9). Catalysed by glucose-6-phosphate isomerase: pgi (G6R40_10950).
* alpha-D-Glucose 6-phosphate <=> D-Fructose 6-phosphate (R13199, EC 5.3.1.9). Catalysed by glucose-6-phosphate isomerase: pgi.
* D-Fructose => D-Fructose 6-phosphate. ATP + D-Fructose <=> ADP + D-Fructose 6-phosphate (R00760, EC 2.7.1.4). Catalysed by fructokinase: G6R40_12630.

Modules complete in this genome
* GDP-Man biosynthesis, Fru-6P => GDP-Man (M01000)
